One subsystem of Gut microbiome atlas model msp_0155, a genome-scale metabolic model of Parabacteroides sp. 426-9 (metagenomic species pangenome msp_0155): 7 reactions.
The model file names no subsystems; reactions are grouped by the subsystem or pathway that their identifiers have in BiGG, VMH, KEGG or MetaCyc, so a group may be only a fragment of its pathway.

1. ATP:glycerol 3-phosphotransferase, EC 2.7.1.30
   ATP + Glycerol => ADP + Glycerol-3-phosphate  (cytosol)

2. acyl-CoA:sn-glycerol-3-phosphate 1-O-acyltransferase, EC 2.3.1.15
   Glycerol-3-phosphate + Acyl-CoA => CoA + 1-Acyl-sn-glycerol 3-phosphate  (cytosol)

3. 1-acylglycerol-3-phosphate O-acyltransferase, EC 2.3.1.51
   1-Acyl-sn-glycerol 3-phosphate + Acyl-CoA => CoA + 1,2-diacyl-sn-glycerol 3-phosphate  (cytosol)

4. Phosphatidylglycerol:membrane-derived-oligosaccharide-D-glucose, EC 2.7.8.20
   Phosphatidylglycerol + Diglucosyl-diacylglycerol <=> 1,2-Diacyl-sn-glycerol + Glycerophosphoglycoglycerolipid  (cytosol)

5. ATP:1,2-diacylglycerol 3-phosphotransferase, EC 2.7.1.107
   ATP + 1,2-Diacyl-sn-glycerol => ADP + 1,2-diacyl-sn-glycerol 3-phosphate  (cytosol)

6. UDP-sulfoquinovose:diacylglycerol alpha-D-sulfoquinovosyltransferase, EC 2.4.1.-
   UDP-6-sulfoquinovose + 1,2-Diacyl-sn-glycerol <=> UDP + SQDG  (cytosol)

7. Digalactosyl-diacylglycerol galactohydrolase, EC 3.2.1.22
   H2O + DGDG => Galactose + MGDG  (cytosol)

Subsystem: Glycerolipid metabolism